Lysine biosynthesis in Lactobacillus sp. UMNPBX10
Subsystem of Lactobacillus sp. UMNPBX10 (Tjmoutinho/Lactobacillus), a genome-scale metabolic model of Lactobacillus sp. UMNPBX10. It holds 7 reactions and 4 genes.
The model file names no subsystems; reactions are grouped by the subsystem or pathway that their identifiers have in BiGG, VMH, KEGG or MetaCyc, so a group may be only a fragment of its pathway.

reaction | equation | compartment | EC | gene rule | PMID
rxn01972_c: N6-Acetyl-LL-2,6-diaminoheptanedioate amidohydrolase | H2O + N-acetyl-LL-2,6-diaminopimelate <=> Acetate + LL-2,6-Diaminopimelate | cytosol | 3.5.1.47 | 2042037_._3_._peg_._1222 | -
rxn01974_c: LL-2,6-Diaminoheptanedioate 2-epimerase | LL-2,6-Diaminopimelate <=> meso-2,6-Diaminopimelate | cytosol | 5.1.1.7 | 2042037_._3_._peg_._1217 | -
rxn00313_c: meso-2,6-diaminoheptanedioate carboxy-lyase (L-lysine-forming) | H+ + meso-2,6-Diaminopimelate <=> CO2 + L-Lysine | cytosol | 4.1.1.20 | 2042037_._3_._peg_._1220 | -
rxn02011_c: UDP-N-acetylmuramoyl-L-alanyl-D-glutamate:(L)-meso-2,6-diaminoheptanedioate gamma-ligase (ADP-forming) | ATP + meso-2,6-Diaminopimelate + UDP-N-acetylmuramoyl-L-alanyl-D-glutamate => ADP + Phosphate + H+ + UDP-N-acetylmuramoyl-L-alanyl-D-gamma-glutamyl-meso-2-6-diaminopimelate | cytosol | 6.3.2.13 | - | -
rxn03164_c: UDP-N-acetylmuramoyl-L-alanyl-D-glutamyl-meso-2,6-diaminoheptanedioate:D-alanyl-D-alanine ligase(ADP-forming) | ATP + Ala-Ala + UDP-N-acetylmuramoyl-L-alanyl-D-gamma-glutamyl-meso-2-6-diaminopimelate => ADP + Phosphate + H+ + UDP-N-acetylmuramoyl-L-alanyl-D-glutamyl-6-carboxy-L-lysyl-D-alanyl- D-alanine | cytosol | 6.3.2.10, 6.3.2.15 | - | -
rxn03012_c: rxn03012 | L-2-Amino-6-oxopimelate => H2O + H+ + tetrahydrodipicolinate | cytosol | 3.5.99.- | - | -
rxn03030_c: Acetyl-CoA:L-2,3,4,5-tetrahydrodipicolinate N2-acetyltransferase | H2O + Acetyl-CoA + tetrahydrodipicolinate <=> CoA + L-2-Acetamido-6-oxopimelate | cytosol | 2.3.1.89 | 2042037_._3_._peg_._1221 | -

Genes: 2042037_._3_._peg_._1221, 2042037_._3_._peg_._1217, 2042037_._3_._peg_._1222, 2042037_._3_._peg_._1220